Fatty Acid Synthesis in Staphylococcus aureus subsp. aureus N315
Subsystem of Staphylococcus aureus subsp. aureus N315 (4less/SysBioProject), a genome-scale metabolic model of Staphylococcus aureus subsp. aureus N315. It holds 13 reactions and 2 genes.

reaction | equation | compartment | EC | gene rule | PMID
B-ketoacyl synthetase (Iso-C14:0) | 14 H+ + Isobutyryl-CoA + 5 Malonyl-CoA + 10 Nicotinamide adenine dinucleotide phosphate - reduced => 5 CO2 + 6 Coenzyme A + Fatty acid (Iso-C14:0) + 4 H2O + 10 Nicotinamide adenine dinucleotide phosphate | cytosol | 2.3.1.41 | SA_RS04780 and SA_RS04785 | -
B-ketoacyl synthetase (Anteiso-C17:1) | 2-Methylbutanoyl-CoA + 16 H+ + 6 Malonyl-CoA + 11 Nicotinamide adenine dinucleotide phosphate - reduced => 6 CO2 + 7 Coenzyme A + Fatty acid (Anteiso-C17:1) + 5 H2O + 11 Nicotinamide adenine dinucleotide phosphate | cytosol | 2.3.1.41 | SA_RS04780 and SA_RS04785 | -
B-ketoacyl synthetase (Iso-C17:0) | 17 H+ + Isovaleryl-CoA + 6 Malonyl-CoA + 12 Nicotinamide adenine dinucleotide phosphate - reduced => 6 CO2 + 7 Coenzyme A + Fatty acid (Iso-C17:0) + 5 H2O + 12 Nicotinamide adenine dinucleotide phosphate | cytosol | 2.3.1.41 | SA_RS04780 and SA_RS04785 | -
B-ketoacyl synthetase (Anteiso-C17:0) | 2-Methylbutanoyl-CoA + 17 H+ + 6 Malonyl-CoA + 12 Nicotinamide adenine dinucleotide phosphate - reduced => 6 CO2 + 7 Coenzyme A + Fatty acid (Anteiso-C17:0) + 5 H2O + 12 Nicotinamide adenine dinucleotide phosphate | cytosol | 2.3.1.41 | SA_RS04780 and SA_RS04785 | -
B-ketoacyl synthetase (octadecanoate) | Acetyl-CoA + 23 H+ + 8 Malonyl-CoA + 16 Nicotinamide adenine dinucleotide phosphate - reduced => 8 CO2 + 9 Coenzyme A + 7 H2O + 16 Nicotinamide adenine dinucleotide phosphate + Octadecanoate (n-C18:0) | cytosol | 2.3.1.41 | SA_RS04780 and SA_RS04785 | -
B-ketoacyl synthetase (n-C18:1) | Acetyl-CoA + 22 H+ + 8 Malonyl-CoA + 15 Nicotinamide adenine dinucleotide phosphate - reduced => 8 CO2 + 9 Coenzyme A + 7 H2O + 15 Nicotinamide adenine dinucleotide phosphate + Octadecenoate (n-C18:1) | cytosol | - | SA_RS04780 and SA_RS04785 | -
B-ketoacyl synthetase (Iso-C15:0) | 14 H+ + Isovaleryl-CoA + 5 Malonyl-CoA + 10 Nicotinamide adenine dinucleotide phosphate - reduced => 5 CO2 + 6 Coenzyme A + Fatty acid (Iso-C15:0) + 4 H2O + 10 Nicotinamide adenine dinucleotide phosphate | cytosol | 2.3.1.41 | SA_RS04780 and SA_RS04785 | -
B-ketoacyl synthetase (Anteiso-C15:0) | 2-Methylbutanoyl-CoA + 14 H+ + 5 Malonyl-CoA + 10 Nicotinamide adenine dinucleotide phosphate - reduced => 5 CO2 + 6 Coenzyme A + Fatty acid (Anteiso-C15:0) + 4 H2O + 10 Nicotinamide adenine dinucleotide phosphate | cytosol | 2.3.1.41 | SA_RS04780 and SA_RS04785 | -
B-ketoacyl synthetase (Iso-C16:1) | 16 H+ + Isobutyryl-CoA + 6 Malonyl-CoA + 11 Nicotinamide adenine dinucleotide phosphate - reduced => 6 CO2 + 7 Coenzyme A + Fatty acid (Iso-C16:1) + 5 H2O + 11 Nicotinamide adenine dinucleotide phosphate | cytosol | 2.3.1.41 | SA_RS04780 and SA_RS04785 | -
B-ketoacyl synthetase (Iso-C16:0) | 17 H+ + Isobutyryl-CoA + 6 Malonyl-CoA + 12 Nicotinamide adenine dinucleotide phosphate - reduced => 6 CO2 + 7 Coenzyme A + Fatty acid (iso-C16:0) + 5 H2O + 12 Nicotinamide adenine dinucleotide phosphate | cytosol | 2.3.1.41 | SA_RS04780 and SA_RS04785 | -
B-ketoacyl synthetase (n-C16:1) | Acetyl-CoA + 19 H+ + 7 Malonyl-CoA + 13 Nicotinamide adenine dinucleotide phosphate - reduced => 7 CO2 + 8 Coenzyme A + 6 H2O + Hexadecenoate (n-C16:1) + 13 Nicotinamide adenine dinucleotide phosphate | cytosol | - | SA_RS04780 and SA_RS04785 | -
B-ketoacyl synthetase (palmitate, n-C16:0) | Acetyl-CoA + 20 H+ + 7 Malonyl-CoA + 14 Nicotinamide adenine dinucleotide phosphate - reduced => 7 CO2 + 8 Coenzyme A + 6 H2O + Hexadecanoate (n-C16:0) + 14 Nicotinamide adenine dinucleotide phosphate | cytosol | 2.3.1.41, 2.3.1.85 | SA_RS04780 and SA_RS04785 | -
B-ketoacyl synthetase (Iso-C17:1) | 16 H+ + Isovaleryl-CoA + 6 Malonyl-CoA + 11 Nicotinamide adenine dinucleotide phosphate - reduced => 6 CO2 + 7 Coenzyme A + Fatty acid (Iso-C17:1) + 5 H2O + 11 Nicotinamide adenine dinucleotide phosphate | cytosol | 2.3.1.41 | SA_RS04780 and SA_RS04785 | -